Heme degradation in Homo sapiens
Subsystem of blankName (saracardoso/Metabolic_Models), a genome-scale metabolic model of Homo sapiens. It holds 3 reactions and 3 genes.

reaction | equation | compartment | EC | gene rule | PMID
Heme Oxygenase 1 | 5 H+ + heme + 3 NADPH + 3 O2 => biliverdin + CO + Fe2+ + 3 H2O + 3 NADP+ | cytosol | 1.14.99.3 | HMOX1 or HMOX2 | 16356137
Bilirubin Di-Glucuronide Production | bilirubin-monoglucuronoside + UDP-glucuronate => bilirubin-bisglucuronoside + UDP | endoplasmic reticulum | - | UGT1A8 | 6806320, 19880533 Closed in the default model.
UDP-Glucuronosyltransferase 1-10 Precursor, Cytosol | bilirubin + UDP-glucuronate => bilirubin-monoglucuronoside + UDP | cytosol | - | - | 21749716 Closed in the default model.